Vitamin B6 metabolism in Enterobacter asburiae L1
Subsystem of AGORA2 Enterobacter asburiae L1, a genome-scale metabolic model of Enterobacter asburiae L1, version 2.01. It holds 13 reactions and 12 genes.

1. Erythrose 4-phosphate dehydrogenase (E4PD), EC 1.2.1.72
   D-Erythrose 4-phosphate + Water + Nicotinamide adenine dinucleotide ⇌ 4-Phospho-D-erythronate + 2 proton + Nicotinamide adenine dinucleotide - reduced  (cytosol)
   Genes: (DI57_RS05905 or DI57_RS09925 or DI57_RS08140) or DI57_RS00740

2. Erythronate 4-phosphate (4per) dehydrogenase (PERD), EC 1.1.1.290
   4-Phospho-D-erythronate + Nicotinamide adenine dinucleotide ⇌ proton + Nicotinamide adenine dinucleotide - reduced + 2-Oxo-3-hydroxy-4-phosphobutanoate  (cytosol)
   Genes: DI57_RS03540

3. O-Phospho-4-hydroxy-L-threonine:2-oxoglutarate aminotransferase (OHPBAT), EC 2.6.1.52
   L-glutamate + 2-Oxo-3-hydroxy-4-phosphobutanoate ⇌ 2-Oxoglutarate + O-Phospho-4-hydroxy-L-threonine  (cytosol)
   Genes: DI57_RS11185

4. 4-Hydroxy-L-threonine synthase (4HTHRS), EC 4.2.3.1
   Water + O-Phospho-4-hydroxy-L-threonine → 4-Hydroxy-L-threonine + hydrogenphosphate  (cytosol)
   Genes: DI57_RS15180

5. NAD-dependent threonine 4-phosphate dehydrogenase (PHTHRDH), EC 1.1.1.262
   Nicotinamide adenine dinucleotide + O-Phospho-4-hydroxy-L-threonine ⇌ 2-Amino-3-oxo-4-phosphonooxybutyrate + proton + Nicotinamide adenine dinucleotide - reduced  (cytosol)
   Genes: DI57_RS15035

6. pyridoxine 5-phosphate synthase (PDX5PSYN), EC 2.6.99.2
   3-Amino-2-oxopropyl phosphate + 1-deoxy-D-xylulose 5-phosphate → 2 Water + proton + Pyridoxine 5-phosphate + hydrogenphosphate  (cytosol)
   Genes: DI57_RS02565

7. Pyridoxine 5-Phosphate Oxidase (PDX5PO), EC 1.4.3.5
   O2 + Pyridoxine 5-phosphate → Hydrogen peroxide + Pyridoxal 5-phosphate  (cytosol)
   Genes: DI57_RS09260

8. pyridoxine 5-phosphate oxidase (anaerboic (PDX5PO2), EC 1.4.3.5
   Nicotinamide adenine dinucleotide + Pyridoxine 5-phosphate → proton + Nicotinamide adenine dinucleotide - reduced + Pyridoxal 5-phosphate  (cytosol)

9. Pyridoxine biosynthesis glutamine amidotransferase (PLPS), EC 2.4.2.-
   Glyceraldehyde 3-phosphate + L-glutamine + D-ribulose 5-phosphate(2-) → L-glutamate + 3 Water + proton + hydrogenphosphate + Pyridoxal 5-phosphate  (cytosol)

10. Pyridoxamine Kinase (PYDAMK), EC 2.7.1.35
   ATP + Pyridoxamine → ADP + proton + Pyridoxamine 5-phosphate  (cytosol)
   Genes: DI57_RS09250 or DI57_RS03160

11. Pyridoxamine 5-Phosphate Oxidase (PYAM5POr), EC 1.4.3.5
   Water + O2 + Pyridoxamine 5-phosphate → Hydrogen peroxide + Ammonium + Pyridoxal 5-phosphate  (cytosol)
   Genes: DI57_RS09260

12. Pyridoxal Kinase (PYDXK), EC 2.7.1.35
   ATP + Pyridoxal → ADP + proton + Pyridoxal 5-phosphate  (cytosol)
   Genes: DI57_RS03160 or DI57_RS09250

13. Pyridoxine Kinase (PYDXNK), EC 2.7.1.35
   ATP + Pyridoxine → ADP + proton + Pyridoxine 5-phosphate  (cytosol)
   Genes: DI57_RS09250 or DI57_RS03160